Tryptophan metabolism in an organism or community that the file does not name
Subsystem of Sedimentibacter.8_gf (freiburgermsu/MSCommunity), a genome-scale metabolic model of an organism or community that the file does not name. It holds 5 reactions and 3 genes.
The model file names no subsystems; reactions are grouped by the subsystem or pathway that their identifiers have in BiGG, VMH, KEGG or MetaCyc, so a group may be only a fragment of its pathway.

reaction | equation | compartment | EC | gene rule | PMID
3-Hydroxy-L-kynurenine hydrolase | H2O + 3-Hydroxy-L-kynurenine -> L-Alanine + H+ + 3-Hydroxyanthranilate | cytosol | 3.7.1.3 | fde5fbd4507f68a2eabc92fb449d9965_302 | -
L-Kynurenine hydrolase | H2O + L-Kynurenine <-> L-Alanine + H+ + Anthranilate | cytosol | 3.7.1.3 | fde5fbd4507f68a2eabc92fb449d9965_302 | -
L-tryptophan indole-lyase (deaminating; pyruvate-forming) | H2O + L-Tryptophan -> NH3 + Pyruvate + indol | cytosol | 4.1.99.1 | fde5fbd4507f68a2eabc92fb449d9965_1177 | -
Indole-3-acetamide amidohydrolase | H2O + Indole-3-acetamide -> NH3 + Indoleacetate | cytosol | 3.5.1.4 | fde5fbd4507f68a2eabc92fb449d9965_1184 | -
rxn02989 | 2-Amino-3-carboxymuconate semialdehyde -> H2O + Quinolinate | cytosol | - | - | -